Cardiolipin Biosynthesis CL(18:1(11Z)/22:5(4Z,7Z,10Z,13Z,16Z)/18:1(9Z)/18:2(9Z,12Z)) (SMP0078963, PW079979)

Organism: Bos taurus
Category: Metabolic

Summary
Cardiolipin (CL) is an important component of the inner mitochondrial membrane where it constitutes about 20% of the total lipid composition. It is essential for the optimal function of numerous enzymes that are involved in mitochondrial energy metabolism. (Wikipedia) Cardiolipin biosynthesis occurs mainly in the mitochondria, but there also exists an alternative synthesis route for CDP-diacylglycerol that takes place in the endoplasmic reticulum. This second route may supplement this pathway. All membrane-localized enzymes are coloured dark green in the image. First, dihydroxyacetone phosphate (or glycerone phosphate) from glycolysis is used by the cytosolic enzyme glycerol-3-phosphate dehydrogenase [NAD(+)] to synthesize sn-glycerol 3-phosphate. Second, the mitochondrial outer membrane enzyme glycerol-3-phosphate acyltransferase esterifies an acyl-group to the sn-1 position of sn-glycerol 3-phosphate to form 1-acyl-sn-glycerol 3-phosphate (lysophosphatidic acid or LPA). Third, the enzyme 1-acyl-sn-glycerol-3-phosphate acyltransferase converts LPA into phosphatidic acid (PA or 1,2-diacyl-sn-glycerol 3-phosphate) by esterifying an acyl-group to the sn-2 position of the glycerol backbone. PA is then transferred to the inner mitochondrial membrane to continue cardiolipin synthesis. Fourth, magnesium-dependent phosphatidate cytidylyltransferase catalyzes the conversion of PA into CDP-diacylglycerol. Fifth, CDP-diacylglycerol--glycerol-3-phosphate 3-phosphatidyltransferase synthesizes phosphatidylglycerophosphate (PGP). Sixth, phosphatidylglycerophosphatase and protein-tyrosine phosphatase dephosphorylates PGP to form phosphatidylglycerol (PG). Last, cardiolipin synthase catalyzes the synthesis of cardiolipin by transferring a phosphatidyl group from a second CDP-diacylglycerol to PG. It requires a divalent metal cation cofactor.

Reactions and transport
1. NADH + Dihydroxyacetone phosphate + Hydrogen Ion => NAD + Glycerol 3-phosphate; catalyst: Glycerol-3-phosphate dehydrogenase [NAD(+)], cytoplasmic (GPD1)
2. Glycerol 3-phosphate + cis-Vaccenoyl-CoA => Coenzyme A + LPA(18:1(11Z)/0:0); catalyst: Dihydroxyacetone phosphate acyltransferase (GNPAT)
3. Osbondoyl-CoA + LPA(18:1(11Z)/0:0) => Coenzyme A + PA(18:1(11Z)/22:5(4Z,7Z,10Z,13Z,16Z)); catalyst: 1-acyl-sn-glycerol-3-phosphate acyltransferase delta (AGPAT4)
4. Transport: PA(18:1(11Z)/22:5(4Z,7Z,10Z,13Z,16Z)) [Mitochondrial Outer Membrane] => PA(18:1(11Z)/22:5(4Z,7Z,10Z,13Z,16Z)) [Mitochondrial Inner Membrane]
5. Cytidine triphosphate + PA(18:1(11Z)/22:5(4Z,7Z,10Z,13Z,16Z)) => CDP-DG(18:1(11Z)/22:5(4Z,7Z,10Z,13Z,16Z)) + Pyrophosphate; catalyst: Phosphatidate cytidylyltransferase 2 (CDS2); EC 2.7.7.41
6. CDP-DG(18:1(11Z)/22:5(4Z,7Z,10Z,13Z,16Z)) + Glycerol 3-phosphate => Cytidine monophosphate + PGP(18:1(11Z)/22:5(4Z,7Z,10Z,13Z,16Z)); catalyst: CDP-diacylglycerol--glycerol-3-phosphate 3-phosphatidyltransferase, mitochondrial (PGS1); EC 2.7.8.5
7. Water + PGP(18:1(11Z)/22:5(4Z,7Z,10Z,13Z,16Z)) => PG(18:1(11Z)/22:5(4Z,7Z,10Z,13Z,16Z)) + Phosphate; catalyst: Protein tyrosine phosphatase, mitochondrial 1 (PTPMT1)
8. PG(18:1(11Z)/22:5(4Z,7Z,10Z,13Z,16Z)) + CDP-DG(18:1(9Z)/18:2(9Z,12Z)) => Cytidine monophosphate + CL(18:1(11Z)/22:5(4Z,7Z,10Z,13Z,16Z)/18:1(9Z)/18:2(9Z,12Z)); catalyst: CRLS1 protein (CRLS1)

Linked pathways
Glycolysis via Dihydroxyacetone phosphate

Proteins
Glycerol-3-phosphate dehydrogenase [NAD(+)], cytoplasmic (GPD1, Q5EA88); Phosphatidate cytidylyltransferase 2 (CDS2, A0JNC1); Dihydroxyacetone phosphate acyltransferase (GNPAT, A4IF87); CDP-diacylglycerol--glycerol-3-phosphate 3-phosphatidyltransferase, mitochondrial (PGS1, Q2KJ28); CRLS1 protein (CRLS1, A5PJS7); Protein tyrosine phosphatase, mitochondrial 1 (PTPMT1, Q2NKZ7); 1-acyl-sn-glycerol-3-phosphate acyltransferase delta (AGPAT4, Q5E9R2)

Metabolites
CDP-DG(18:1(11Z)/22:5(4Z,7Z,10Z,13Z,16Z)); CDP-DG(18:1(9Z)/18:2(9Z,12Z)); CL(18:1(11Z)/22:5(4Z,7Z,10Z,13Z,16Z)/18:1(9Z)/18:2(9Z,12Z)); Coenzyme A; Cytidine monophosphate; Cytidine triphosphate; Dihydroxyacetone phosphate; Glycerol 3-phosphate; Hydrogen Ion; LPA(18:1(11Z)/0:0); NAD; NADH; Osbondoyl-CoA; PA(18:1(11Z)/22:5(4Z,7Z,10Z,13Z,16Z)); PG(18:1(11Z)/22:5(4Z,7Z,10Z,13Z,16Z)); PGP(18:1(11Z)/22:5(4Z,7Z,10Z,13Z,16Z)); Phosphate; Pyrophosphate; Water; cis-Vaccenoyl-CoA